Nitrogen metabolism in Escherichia coli 1 2264
Subsystem of AGORA2 Escherichia coli 1 2264, a genome-scale metabolic model of Escherichia coli 1 2264, version 2.01. It holds 7 reactions and 6 genes.

- Cyanate + Water -> Carbamate in the cytosol. carbamate hydro-lyase (EC 4.2.1.104), encoded by WP_000616241.1 or EC12264_RS21220.
- Carbamate + 2 proton <-> Carbon dioxide + Ammonium in the cytosol. carbamate hydro-lyase (EC 4.2.1.104), encoded by EC12264_RS21220 or WP_000616241.1.
- Cyanate + proton + Bicarbonate <-> Carbamate + Carbon dioxide in the cytosol. Cyanate C-N-lyase, encoded by WP_000616241.1 or EC12264_RS21220.
- Water + Nicotinamide adenine dinucleotide + Ammonium <-> 2 proton + Hydroxylamine + Nicotinamide adenine dinucleotide - reduced in the cytosol. NADH:hydroxylamine oxidoreductase, encoded by EC12264_RS23660 or WP_000458817.1.
- Nicotinamide adenine dinucleotide - reduced + 2 Nitric oxide + 2 O2 -> proton + Nicotinamide adenine dinucleotide + 2 Nitrate in the cytosol. nitric oxide dioxygenase (EC 1.14.12.17), encoded by 869675.4.1694_88.peg.
- Nicotinamide adenine dinucleotide phosphate - reduced + 2 Nitric oxide + 2 O2 -> proton + Nicotinamide adenine dinucleotide phosphate + 2 Nitrate in the cytosol. nitric oxide dioxygenase (EC 1.14.12.17), encoded by 869675.4.1694_88.peg.
- Water + 2 proton + (-)-Ureidoglycolate -> Carbon dioxide + glyoxylate + 2 Ammonium in the cytosol. Ureidoglycolate hydrolase (EC 3.5.3.19), encoded by EC12264_RS21990.

Genes: WP_000616241.1, EC12264_RS21220, EC12264_RS23660, WP_000458817.1, 869675.4.1694_88.peg, EC12264_RS21990